Pathway: Carbon metabolism - Sphingomonas sp. So64.6b
KEGG pathway spso01200
Organism: Sphingomonas sp. So64.6b (Prokaryotes > Bacteria > Alphaproteobacteria > Sphingomonas)
Projected from a reference pathway through KEGG orthologs, so not all of it need apply to this organism.
Only part of this genome's gene assignments is listed here.
Class: Pathway map

## Pentose phosphate pathway, oxidative phase, glucose-6P => ribulose-5P (module M00006, complete in this genome)
1. beta-D-Glucose 6-phosphate => D-Glucono-1,5-lactone 6-phosphate. beta-D-Glucose 6-phosphate + NADP+ <=> D-Glucono-1,5-lactone 6-phosphate + NADPH + H+ (R02736, EC 1.1.1.363, 1.1.1.49). Catalysed by glucose-6-phosphate 1-dehydrogenase: zwf (G4G27_07445). Alternatively: beta-D-Glucose 6-phosphate + NAD+ <=> D-Glucono-1,5-lactone 6-phosphate + NADH + H+ (R10907, EC 1.1.1.363). Catalysed by glucose-6-phosphate 1-dehydrogenase: zwf.
2. D-Glucono-1,5-lactone 6-phosphate => 6-Phospho-D-gluconate. D-Glucono-1,5-lactone 6-phosphate + H2O <=> 6-Phospho-D-gluconate (R02035, EC 3.1.1.31). Catalysed by 6-phosphogluconolactonase: pgl (G4G27_07440).
3. 6-Phospho-D-gluconate => D-Ribulose 5-phosphate. 6-Phospho-D-gluconate + NADP+ <=> D-Ribulose 5-phosphate + CO2 + NADPH + H+ (R01528, EC 1.1.1.44). Catalysed by 6-phosphogluconate dehydrogenase: gnd (G4G27_14660). Alternatively: 6-Phospho-D-gluconate + NAD+ <=> D-Ribulose 5-phosphate + CO2 + NADH + H+ (R10221, EC 1.1.1.343). Catalysed by 6-phosphogluconate dehydrogenase: gnd.

## Citrate cycle, second carbon oxidation, 2-oxoglutarate => oxaloacetate (module M00011, complete in this genome)
1. 2-Oxoglutarate + Enzyme N6-(lipoyl)lysine => [Dihydrolipoyllysine-residue succinyltransferase] S-succinyldihydrolipoyllysine. Reaction R00621 then R03316 or R01700.
2. [Dihydrolipoyllysine-residue succinyltransferase] S-succinyldihydrolipoyllysine => Succinyl-CoA + Enzyme N6-(dihydrolipoyl)lysine. Succinyl-CoA + Enzyme N6-(dihydrolipoyl)lysine <=> CoA + [Dihydrolipoyllysine-residue succinyltransferase] S-succinyldihydrolipoyllysine (R02570, EC 2.3.1.61). Catalysed by 2-oxoglutarate dehydrogenase E2 component (dihydrolipoamide succinyltransferase): odhB (G4G27_02655).
3. Enzyme N6-(dihydrolipoyl)lysine => Enzyme N6-(lipoyl)lysine. Enzyme N6-(dihydrolipoyl)lysine + NAD+ <=> Enzyme N6-(lipoyl)lysine + NADH + H+ (R07618, EC 1.8.1.4). Catalysed by dihydrolipoyl dehydrogenase: lpdA (G4G27_02660), lpdA (G4G27_10610).
4. Succinyl-CoA <=> Succinate. ATP + Succinate + CoA <=> ADP + Orthophosphate + Succinyl-CoA (R00405, EC 6.2.1.5). Catalysed by succinyl-CoA synthetase alpha subunit: sucD (G4G27_02645); succinyl-CoA synthetase beta subunit: sucC (G4G27_18795).
5. Succinate <=> Fumarate. Quinone + Succinate <=> Hydroquinone + Fumarate (R02164, EC 1.3.5.1). Catalysed by succinate dehydrogenase membrane anchor subunit: sdhD (G4G27_02575).
6. Fumarate <=> (S)-Malate. (S)-Malate <=> Fumarate + H2O (R01082, EC 4.2.1.2). Catalysed by fumarate hydratase, class II: fumC (G4G27_14530).
7. (S)-Malate <=> Oxaloacetate. (S)-Malate + NAD+ <=> Oxaloacetate + NADH + H+ (R00342, EC 1.1.1.37). Catalysed by malate dehydrogenase: mdh (G4G27_02640).

## Glycolysis, core module involving three-carbon compounds (module M00002, complete in this genome)
1. Glycerone phosphate <=> D-Glyceraldehyde 3-phosphate. Reaction R01015.
2. D-Glyceraldehyde 3-phosphate <=> 3-Phospho-D-glyceroyl phosphate. D-Glyceraldehyde 3-phosphate + Orthophosphate + NAD+ <=> 3-Phospho-D-glyceroyl phosphate + NADH + H+ (R01061, EC 1.2.1.12). Catalysed by glyceraldehyde 3-phosphate dehydrogenase (phosphorylating): gap (G4G27_10180).
3. 3-Phospho-D-glyceroyl phosphate <=> 3-Phospho-D-glycerate. Reaction R01512.
4. 3-Phospho-D-glycerate <=> 2-Phospho-D-glycerate. 2-Phospho-D-glycerate <=> 3-Phospho-D-glycerate (R01518, EC 5.4.2.11). Catalysed by 2,3-bisphosphoglycerate-dependent phosphoglycerate mutase: gpmA (G4G27_17815).
5. 2-Phospho-D-glycerate <=> Phosphoenolpyruvate. 2-Phospho-D-glycerate <=> Phosphoenolpyruvate + H2O (R00658, EC 4.2.1.11). Catalysed by enolase 1/2/3: eno (G4G27_09715).
6. Phosphoenolpyruvate => Pyruvate. ATP + Pyruvate <=> ADP + Phosphoenolpyruvate (R00200, EC 2.7.1.40). Catalysed by pyruvate kinase: pyk (G4G27_17790).

## Pentose phosphate pathway, non-oxidative phase, fructose-6P => ribose-5P (module M00007, complete in this genome)
1. D-Fructose 6-phosphate + D-Glyceraldehyde 3-phosphate <=> D-Erythrose 4-phosphate + D-Xylulose 5-phosphate (R01067, EC 2.2.1.1). Catalysed by transketolase: tkt (G4G27_10185), tkt (G4G27_14670).
2. D-Erythrose 4-phosphate + D-Fructose 6-phosphate <=> Sedoheptulose 7-phosphate + D-Glyceraldehyde 3-phosphate. Sedoheptulose 7-phosphate + D-Glyceraldehyde 3-phosphate <=> D-Erythrose 4-phosphate + D-Fructose 6-phosphate (R08575, EC 2.2.1.2). Catalysed by transaldolase: tal (G4G27_14665).
3. Sedoheptulose 7-phosphate + D-Glyceraldehyde 3-phosphate <=> D-Ribose 5-phosphate + D-Xylulose 5-phosphate (R01641, EC 2.2.1.1). Catalysed by transketolase: tkt.
4. D-Xylulose 5-phosphate <=> D-Ribulose 5-phosphate. Reaction R01529.
5. D-Ribulose 5-phosphate <=> D-Ribose 5-phosphate. D-Ribose 5-phosphate <=> D-Ribulose 5-phosphate (R01056, EC 5.3.1.6). Catalysed by ribose 5-phosphate isomerase A: rpiA (G4G27_14675); ribose 5-phosphate isomerase B: rpiB (G4G27_20670).

## Glycolysis (Embden-Meyerhof pathway), glucose => pyruvate (module M00001, partly present)
1. alpha-D-Glucose => alpha-D-Glucose 6-phosphate. ATP + alpha-D-Glucose <=> ADP + alpha-D-Glucose 6-phosphate (R01786, EC 2.7.1.2). Catalysed by glucokinase: glk (G4G27_07430).
2. alpha-D-Glucose 6-phosphate <=> D-Fructose 6-phosphate (R13199, EC 5.3.1.9). Catalysed by glucose-6-phosphate isomerase: pgi (G4G27_00415).
3. D-Fructose 6-phosphate => D-Fructose 1,6-bisphosphate. Reaction R00756 or R05805.
4. D-Fructose 1,6-bisphosphate <=> Glycerone phosphate + D-Glyceraldehyde 3-phosphate. Reaction R01068.
5. Glycerone phosphate <=> D-Glyceraldehyde 3-phosphate. Reaction R01015.
6. D-Glyceraldehyde 3-phosphate <=> 3-Phospho-D-glyceroyl phosphate. Reaction R01061 (gap), as in step 2 of module M00002.
7. 3-Phospho-D-glyceroyl phosphate <=> 3-Phospho-D-glycerate. Reaction R01512.
8. 3-Phospho-D-glycerate <=> 2-Phospho-D-glycerate. Reaction R01518 (gpmA), as in step 4 of module M00002.
9. 2-Phospho-D-glycerate <=> Phosphoenolpyruvate. Reaction R00658 (eno), as in step 5 of module M00002.
10. Phosphoenolpyruvate => Pyruvate. Reaction R00200 (pyk), as in step 6 of module M00002.

## Glycine cleavage system (module M00621, partly present)
1. Glycine + Lipoylprotein => [Protein]-S8-aminomethyldihydrolipoyllysine + CO2. Reaction R03425.
2. [Protein]-S8-aminomethyldihydrolipoyllysine + Tetrahydrofolate <=> Dihydrolipoylprotein + 5,10-Methylenetetrahydrofolate + Ammonia (R04125, EC 2.1.2.10). Catalysed by glycine cleavage system T protein (aminomethyltransferase): gcvT (G4G27_12695).
3. Dihydrolipoylprotein => Lipoylprotein. Dihydrolipoylprotein + NAD+ <=> Lipoylprotein + NADH + H+ (R03815, EC 1.8.1.4). Catalysed by dihydrolipoyl dehydrogenase: lpdA.
4. From the substrate of step 2: Glycine + Tetrahydrofolate => Ammonia + 5,10-Methylenetetrahydrofolate. Glycine + Tetrahydrofolate + NAD+ <=> 5,10-Methylenetetrahydrofolate + Ammonia + CO2 + NADH + H+ (R01221, EC 1.4.1.27). Catalysed by dihydrolipoyl dehydrogenase: lpdA; glycine cleavage system T protein (aminomethyltransferase): gcvT; glycine cleavage system H protein: gcvH (G4G27_12690).

## C4-dicarboxylic acid cycle, phosphoenolpyruvate carboxykinase type (module M00170, partly present)
1. Phosphoenolpyruvate => Oxaloacetate. Orthophosphate + Oxaloacetate <=> H2O + Phosphoenolpyruvate + CO2 (R00345, EC 4.1.1.31). Catalysed by phosphoenolpyruvate carboxylase: ppc (G4G27_20435).
2. Oxaloacetate <=> L-Aspartate. Reaction R00355.
3. L-Aspartate <=> Oxaloacetate. Reaction R00355.
4. Oxaloacetate => Phosphoenolpyruvate. ATP + Oxaloacetate <=> ADP + Phosphoenolpyruvate + CO2 (R00341, EC 4.1.1.49). Catalysed by phosphoenolpyruvate carboxykinase (ATP): G4G27_06925, G4G27_08140.

## Further reactions
- Acetyl-CoA => Malonyl-CoA. ATP + Acetyl-CoA + HCO3- <=> ADP + Orthophosphate + Malonyl-CoA (R00742, EC 6.4.1.2). Catalysed by acetyl-CoA carboxylase, biotin carboxylase subunit: accC (G4G27_12170); acetyl-CoA carboxylase biotin carboxyl carrier protein: accB (G4G27_12165).
- (R)-Methylmalonyl-CoA <=> Succinyl-CoA (R00833, EC 5.4.99.2). Catalysed by methylmalonyl-CoA mutase: scpA (G4G27_01135).
- D-Fructose 1,6-bisphosphate => D-Fructose 6-phosphate. D-Fructose 1,6-bisphosphate + H2O <=> D-Fructose 6-phosphate + Orthophosphate (R00762, EC 3.1.3.11). Catalysed by fructose-1,6-bisphosphatase II / sedoheptulose-1,7-bisphosphatase: glpX (G4G27_14220).
- Sedoheptulose 1,7-bisphosphate => Sedoheptulose 7-phosphate. Sedoheptulose 1,7-bisphosphate + H2O <=> Sedoheptulose 7-phosphate + Orthophosphate (R01845, EC 3.1.3.11, 3.1.3.37). Catalysed by fructose-1,6-bisphosphatase II / sedoheptulose-1,7-bisphosphatase: glpX.
- 2-Oxoglutarate <=> Isocitrate. Isocitrate + NADP+ <=> 2-Oxoglutarate + CO2 + NADPH + H+ (R00267, EC 1.1.1.42). Catalysed by isocitrate dehydrogenase: G4G27_07745.
- D-Glycerate => 3-Phospho-D-glycerate. ATP + D-Glycerate <=> ADP + 3-Phospho-D-glycerate (R01514, EC 2.7.1.31). Catalysed by D-glycerate 3-kinase: G4G27_22905.
- Acetate => Acetyl-CoA. ATP + Acetate + CoA <=> AMP + Diphosphate + Acetyl-CoA (R00235, EC 6.2.1.1). Catalysed by acetyl-CoA synthetase: acs (G4G27_01060).
- 10-Formyltetrahydrofolate => 5,10-Methenyltetrahydrofolate. 5,10-Methenyltetrahydrofolate + H2O <=> 10-Formyltetrahydrofolate + H+ (R01655, EC 3.5.4.9). Catalysed by methylenetetrahydrofolate dehydrogenase (NADP+) / methenyltetrahydrofolate cyclohydrolase: folD (G4G27_09475), folD (G4G27_20280), folD (G4G27_21945).
- 5,10-Methenyltetrahydrofolate => 5,10-Methylenetetrahydrofolate. 5,10-Methylenetetrahydrofolate + NADP+ <=> 5,10-Methenyltetrahydrofolate + NADPH (R01220, EC 1.5.1.5). Catalysed by methylenetetrahydrofolate dehydrogenase (NADP+) / methenyltetrahydrofolate cyclohydrolase: folD.
- 2-Dehydro-3-deoxy-6-phospho-D-gluconate <=> D-Glyceraldehyde 3-phosphate + Pyruvate (R05605, EC 4.1.2.14). Catalysed by 2-dehydro-3-deoxyphosphogluconate aldolase / (4S)-4-hydroxy-2-oxoglutarate aldolase: eda (G4G27_07425).
- O-Phospho-L-serine => L-Serine. O-Phospho-L-serine + H2O <=> L-Serine + Orthophosphate (R00582, EC 3.1.3.3). Catalysed by phosphoserine phosphatase: serB (G4G27_09240).
- Pyruvate => Acetyl-CoA. Pyruvate + CoA + NAD+ <=> Acetyl-CoA + CO2 + NADH + H+ (R00209, EC 1.2.1.104). Catalysed by pyruvate dehydrogenase E1 component subunit alpha: pdhA (G4G27_06380); dihydrolipoyl dehydrogenase: lpdA.
- 2-Oxoglutarate => Succinyl-CoA. 2-Oxoglutarate + CoA + NAD+ <=> Succinyl-CoA + CO2 + NADH + H+ (R08549, EC 1.2.1.105). Catalysed by dihydrolipoyl dehydrogenase: lpdA; 2-oxoglutarate dehydrogenase E2 component (dihydrolipoamide succinyltransferase): odhB.
- alpha-D-Glucose 6-phosphate <=> beta-D-Fructose 6-phosphate (R02740, EC 5.3.1.9). Catalysed by glucose-6-phosphate isomerase: pgi.
- Formate => CO2. Formate + NAD+ <=> H+ + CO2 + NADH (R00519, EC 1.17.1.9). Catalysed by formate dehydrogenase major subunit: fdhF (G4G27_16040).
- Formaldehyde => Formate. S-Formylglutathione + H2O <=> Formate + Glutathione (R00527, EC 3.1.2.12). Catalysed by S-formylglutathione hydrolase: fghA (G4G27_11850).

## Modules complete in this genome
- Citrate cycle, first carbon oxidation, oxaloacetate => 2-oxoglutarate (M00010)
- Citrate cycle, second carbon oxidation, 2-oxoglutarate => oxaloacetate (M00011)
- Glyoxylate cycle (M00012)
- Glycolysis, core module involving three-carbon compounds (M00002)
- Pentose phosphate pathway, oxidative phase, glucose-6P => ribulose-5P (M00006)
- Pentose phosphate pathway, non-oxidative phase, fructose-6P => ribose-5P (M00007)
- Entner-Doudoroff pathway, glucose-6P => glyceraldehyde-3P + pyruvate (M00008)
- CAM (Crassulacean acid metabolism), dark (M00168)
